Alanine, aspartate and glutamate metabolism in an organism or community that the file does not name
Subsystem of allOutput (diCenzo-GC/S_meliloti_pSymA_swapping), a genome-scale metabolic model of an organism or community that the file does not name. It holds 16 reactions and 41 genes.
The model file names no subsystems; reactions are grouped by the subsystem or pathway that their identifiers have in BiGG, VMH, KEGG or MetaCyc, so a group may be only a fragment of its pathway.

reaction | equation | compartment | EC | gene rule | PMID
rxn00262_c0: L-Aspartic acid:oxygen oxidoreductase (deaminating) | H2O + O2 + L-Aspartate -> Oxaloacetate + NH3 + H2O2 | cytosol | 1.4.3.16, 1.4.3.2 | Annotated_BL225C.CDS.7860 | -
rxn00260_c0: L-Aspartate:2-oxoglutarate aminotransferase | 2-Oxoglutarate + L-Aspartate <-> L-Glutamate + Oxaloacetate | cytosol | 2.6.1.1 | (Annotated_BL225C.CDS.8919 or Annotated_BL225C.CDS.9284 or Annotated_BL225C.CDS.8610 or Annotated_BL225C.CDS.10549 or Annotated_BL225C.CDS.7333 or Annotated_BL225C.CDS.13334 or Annotated_BL225C.CDS.9461 or Annotated_BL225C.CDS.10193) or (Annotated_BL225C.CDS.12093 or Annotated_BL225C.CDS.11462 or Annotated_BL225C.CDS.11393 or Annotated_BL225C.CDS.8354) | -
rxn00085_c0: L-Glutamate:NADP+ oxidoreductase (transaminating) | NADP + 2 L-Glutamate <-> NADPH + H+ + L-Glutamine + 2-Oxoglutarate | cytosol | 1.4.1.13 | (Annotated_BL225C.CDS.9774 or Annotated_BL225C.CDS.9404) and Annotated_BL225C.CDS.9775 | -
rxn00182_c0: L-Glutamate:NAD+ oxidoreductase (deaminating) | NAD + H2O + L-Glutamate <-> NADH + H+ + NH3 + 2-Oxoglutarate | cytosol | 1.4.1.2, 1.4.1.3, 1.4.1.4 | Annotated_BL225C.CDS.10221 | -
rxn00184: L-Glutamate:NADP+ oxidoreductase (deaminating) | NADP + H2O + L-Glutamate <-> NADPH + H+ + NH3 + 2-Oxoglutarate | cytosol | 1.4.1.3, 1.4.1.4 | Annotated_BL225C.CDS.11061 | -
rxn01204_c0: 4-Aminobutanoate:2-oxoglutarate aminotransferase | 2-Oxoglutarate + GABA <-> L-Glutamate + 4-Oxobutanoate | cytosol | 2.6.1.19 | Annotated_BL225C.CDS.12538 or Annotated_BL225C.CDS.12964 | -
rxn00187_c0: L-Glutamate:ammonia ligase (ADP-forming) | ATP + L-Glutamate + NH3 -> H+ + Phosphate + ADP + L-Glutamine | cytosol | 6.3.1.2 | Annotated_BL225C.CDS.8524 or Annotated_BL225C.CDS.13497 or Annotated_BL225C.CDS.7458 or Annotated_BL225C.CDS.9169 or Annotated_BL225C.CDS.9539 | -
rxn00189_c0: L-Glutamine amidohydrolase | H2O + L-Glutamine -> L-Glutamate + NH3 | cytosol | 3.5.1.2, 3.5.1.38, 6.3.5.4 | Annotated_BL225C.CDS.8672 | -
rxn00503_c0: L-1-Pyrroline-5-carboxylate:NAD+ oxidoreductase | NAD + 2 H2O + 1-Pyrroline-5-carboxylate <-> NADH + H+ + L-Glutamate | cytosol | 1.5.1.12 | Annotated_BL225C.CDS.7249 | -
rxn00555_c0: L-Glutamine:D-fructose-6-phosphate aminotransferase (hexose | D-fructose-6-phosphate + L-Glutamine <-> L-Glutamate + D-Glucosamine phosphate | cytosol | 2.6.1.16 | (Annotated_BL225C.CDS.8542) or (Annotated_BL225C.CDS.11579) | -
rxn00416_c0: L-aspartate:L-glutamine amido-ligase (AMP-forming) | H2O + ATP + L-Glutamine + L-Aspartate -> PPi + L-Glutamate + AMP + L-Asparagine | cytosol | 6.3.5.4 | Annotated_BL225C.CDS.13575 | -
rxn00509_c0: Succinate-semialdehyde:NADP+ oxidoreductase | NADP + H2O + 4-Oxobutanoate -> NADPH + 2 H+ + Succinate | cytosol | 1.2.1.16, 1.2.1.79 | Annotated_BL225C.CDS.11079 or Annotated_BL225C.CDS.12539 or Annotated_BL225C.CDS.11520 or Annotated_BL225C.CDS.10256 or Annotated_BL225C.CDS.12963 or Annotated_BL225C.CDS.10620 | -
rxn00272_c0: L-Alanine:glyoxylate aminotransferase | Glyoxalate + L-Alanine <-> Pyruvate + Glycine | cytosol | 2.6.1.44 | Annotated_BL225C.CDS.11832 and Annotated_BL225C.CDS.11832 | -
rxn00278_c0: L-Alanine:NAD+ oxidoreductase (deaminating) | NAD + H2O + L-Alanine <-> NADH + H+ + Pyruvate + NH3 | cytosol | 1.4.1.1 | Annotated_BL225C.CDS.8507 | -
rxn01434_c0: L-Citrulline:L-aspartate ligase (AMP-forming) | ATP + L-Aspartate + Citrulline <-> PPi + AMP + L-Argininosuccinate | cytosol | 6.3.4.5 | Annotated_BL225C.CDS.10115 | -
rxn00802_c0: N-(L-Argininosuccinate) arginie-lyase | L-Argininosuccinate <-> L-Arginine + Fumarate | cytosol | 4.3.2.1 | Annotated_BL225C.CDS.9610 or Annotated_BL225C.CDS.12712 | -